# Cardiolipin Biosynthesis CL(20:5(5Z,8Z,11Z,14Z,17Z)/14:0/18:1(9Z)/20:2(11Z,14Z)) (SMP0229413)

Organism: Homo sapiens
Category: Metabolite Pathway / Metabolic

## Summary
Cardiolipin (CL) is an important component of the inner mitochondrial membrane where it constitutes about 20% of the total lipid composition. It is essential for the optimal function of numerous enzymes that are involved in mitochondrial energy metabolism (Wikipedia). Cardiolipin biosynthesis occurs mainly in the mitochondria, but there also exists an alternative synthesis route for CDP-diacylglycerol that takes place in the endoplasmic reticulum. This second route may supplement this pathway. All membrane-localized enzymes are coloured dark green in the image. First, dihydroxyacetone phosphate (or glycerone phosphate) from glycolysis is used by the cytosolic enzyme glycerol-3-phosphate dehydrogenase [NAD(+)] to synthesize sn-glycerol 3-phosphate. Second, the mitochondrial outer membrane enzyme glycerol-3-phosphate acyltransferase esterifies an acyl-group to the sn-1 position of sn-glycerol 3-phosphate to form 1-acyl-sn-glycerol 3-phosphate (lysophosphatidic acid or LPA). Third, the enzyme 1-acyl-sn-glycerol-3-phosphate acyltransferase converts LPA into phosphatidic acid (PA or 1,2-diacyl-sn-glycerol 3-phosphate) by esterifying an acyl-group to the sn-2 position of the glycerol backbone. PA is then transferred to the inner mitochondrial membrane to continue cardiolipin synthesis. Fourth, magnesium-dependent phosphatidate cytidylyltransferase catalyzes the conversion of PA into CDP-diacylglycerol. Fifth, CDP-diacylglycerol--glycerol-3-phosphate 3-phosphatidyltransferase synthesizes phosphatidylglycerophosphate (PGP). Sixth, phosphatidylglycerophosphatase and protein-tyrosine phosphatase dephosphorylates PGP to form phosphatidylglycerol (PG). Last, cardiolipin synthase catalyzes the synthesis of cardiolipin by transferring a phosphatidyl group from a second CDP-diacylglycerol to PG. It requires a divalent metal cation cofactor.

## Reactions among these elements
1. Dihydroxyacetone phosphate + NADH => Glycerol 3-phosphate + NAD; catalysed by Glycerol-3-phosphate dehydrogenase [NAD(+)], cytoplasmic (GPD1)
2. Eicosapentaenoyl-CoA + Glycerol 3-phosphate => Coenzyme A + LysoPA(20:5(5Z,8Z,11Z,14Z,17Z)/0:0); catalysed by Glycerol-3-phosphate acyltransferase (GPAM)

## Proteins
Glycerol-3-phosphate dehydrogenase [NAD(+)], cytoplasmic (GPD1, P21695); 1-Acyl-sn-glycerol-3-phosphate acyltransferase epsilon (AGPAT5, Q9NUQ2); Phosphatidate cytidylyltransferase 2 (CDS2, O95674); CDP-diacylglycerol--glycerol-3-phosphate 3-phosphatidyltransferase, mitochondrial (PGS1, Q32NB8); Phosphatidylglycerophosphatase and protein-tyrosine phosphatase 1 (PTPMT1, Q8WUK0); Cardiolipin synthase (CRLS1, Q9UJA2)

## Metabolites
Cytidine monophosphate; Cytidine triphosphate; Dihydroxyacetone phosphate; Eicosapentaenoyl-CoA; Glycerol 3-phosphate; LysoPA(20:5(5Z,8Z,11Z,14Z,17Z)/0:0); NAD; NADH; PA(20:5(5Z,8Z,11Z,14Z,17Z)/14:0); PG(16:0/16:0); Tetradecanoyl-CoA 

## References
PMID 16678169, PMID 21173190, PMID 22409430, PMID 16460752, PMID 24549054, PMID 7772607, PMID 14702039, PMID 17974005